Pathway: Biosynthesis of secondary metabolites - Amphiprion ocellaris (clown anemonefish) (part 3 of 3)
KEGG pathway aoce01110
Organism: Amphiprion ocellaris (clown anemonefish) (Eukaryotes > Animals > Fishes > other Teleostei)
Genes are placed on KEGG's reference pathway by orthology. The organism may not use every step.

[Further reactions]
Glutaryl-CoA <=> Crotonoyl-CoA. Glutaryl-CoA + Electron-transferring flavoprotein <=> Crotonoyl-CoA + Reduced electron-transferring flavoprotein + CO2 (R02488, EC 1.3.8.6). Catalysed by glutaryl-CoA dehydrogenase: gcdhb (111570605), gcdha (111582739).
L-2-Aminoadipate 6-semialdehyde <=> N6-(L-1,3-Dicarboxypropyl)-L-lysine. N6-(L-1,3-Dicarboxypropyl)-L-lysine + NAD+ + H2O <=> L-Glutamate + L-2-Aminoadipate 6-semialdehyde + NADH + H+ (R02313, EC 1.5.1.9). Catalysed by alpha-aminoadipic semialdehyde synthase: aass (111567529).
N6-(L-1,3-Dicarboxypropyl)-L-lysine <=> L-Lysine. N6-(L-1,3-Dicarboxypropyl)-L-lysine + NADP+ + H2O <=> L-Lysine + 2-Oxoglutarate + NADPH + H+ (R00716, EC 1.5.1.8). Catalysed by alpha-aminoadipic semialdehyde synthase: aass.
L-2-Aminoadipate <=> L-2-Aminoadipate 6-semialdehyde. L-2-Aminoadipate 6-semialdehyde + NAD+ + H2O <=> L-2-Aminoadipate + NADH + H+ (R03102, EC 1.2.1.31). Catalysed by aldehyde dehydrogenase family 7 member A1: aldh7a1.
L-2-Aminoadipate <=> L-2-Aminoadipate 6-semialdehyde. L-2-Aminoadipate 6-semialdehyde + NADP+ + H2O <=> L-2-Aminoadipate + NADPH + H+ (R03103, EC 1.2.1.31). Catalysed by aldehyde dehydrogenase family 7 member A1: aldh7a1.
Cephalosporin C <=> (7R)-7-(5-Carboxy-5-oxopentanoyl)aminocephalosporinate. Cephalosporin C + H2O + Oxygen <=> (7R)-7-(5-Carboxy-5-oxopentanoyl)aminocephalosporinate + Ammonia + Hydrogen peroxide (R07400, EC 1.4.3.3). Catalysed by D-amino-acid oxidase: dao (111588560).
S-Adenosyl-L-methionine <=> S-Adenosylmethioninamine. S-Adenosyl-L-methionine + H+ <=> S-Adenosylmethioninamine + CO2 (R00178, EC 4.1.1.50). Catalysed by S-adenosylmethionine decarboxylase: amd1 (111585830).
L-Arginine <=> Urea + L-Ornithine. L-Arginine + H2O <=> L-Ornithine + Urea (R00551, EC 3.5.3.1). Catalysed by arginase: arg2 (111579372), arg1 (111583245).
L-Arginine <=> L-Citrulline. 2 L-Arginine + 4 Oxygen + 3 NADPH + 3 H+ <=> 2 Nitric oxide + 2 L-Citrulline + 3 NADP+ + 4 H2O (R00557, EC 1.14.13.39). Catalysed by nitric-oxide synthase, brain: nos1 (111572539).
Propanoyl-CoA <=> (S)-Methylmalonyl-CoA. ATP + Propanoyl-CoA + HCO3- <=> ADP + Orthophosphate + (S)-Methylmalonyl-CoA (R01859, EC 6.4.1.3). Catalysed by propionyl-CoA carboxylase alpha subunit: pcca (111586507); propionyl-CoA carboxylase beta subunit: pccb (111563442).
Isocitrate <=> 2-Oxoglutarate. Isocitrate + NAD+ <=> 2-Oxoglutarate + CO2 + NADH + H+ (R00709, EC 1.1.1.41). Catalysed by isocitrate dehydrogenase (NAD+): 111564476, 111567961, 111569363, idh3g (111576520), idh3b (111578747), idh3a (111581263).
Isocitrate <=> Oxalosuccinate. Isocitrate + NADP+ <=> Oxalosuccinate + NADPH + H+ (R01899, EC 1.1.1.42). Catalysed by isocitrate dehydrogenase: idh2 (111582091), idh1 (111585775), 111587580.
Oxalosuccinate <=> 2-Oxoglutarate. Oxalosuccinate <=> 2-Oxoglutarate + CO2 (R00268, EC 1.1.1.42). Catalysed by isocitrate dehydrogenase: idh2, idh1, 111587580.
(S)-Malate <=> Fumarate. (S)-Malate <=> Fumarate + H2O (R01082, EC 4.2.1.2). Catalysed by fumarate hydratase, class II: fh (111564942).
D-Glucose 1-phosphate <=> alpha-D-Glucose 6-phosphate (R00959, EC 5.4.2.2). Catalysed by phosphoglucomutase: pgm1 (111575424), 111587026; phosphoglucomutase / phosphopentomutase: pgm2 (111567854).
alpha-D-Glucose 6-phosphate <=> beta-D-Glucose 6-phosphate (R02739, EC 5.3.1.9). Catalysed by glucose-6-phosphate isomerase: gpib (111572242), 111578303.
beta-D-Glucose 6-phosphate <=> D-Glucono-1,5-lactone 6-phosphate. beta-D-Glucose 6-phosphate + NADP+ <=> D-Glucono-1,5-lactone 6-phosphate + NADPH + H+ (R02736, EC 1.1.1.363, 1.1.1.49). Catalysed by glucose-6-phosphate 1-dehydrogenase: g6pd (111567035), 111576528; hexose-6-phosphate dehydrogenase: h6pd (111584759).
D-Glucono-1,5-lactone 6-phosphate <=> 6-Phospho-D-gluconate. D-Glucono-1,5-lactone 6-phosphate + H2O <=> 6-Phospho-D-gluconate (R02035, EC 3.1.1.31). Catalysed by 6-phosphogluconolactonase: pgls (111573659); hexose-6-phosphate dehydrogenase: h6pd.
6-Phospho-D-gluconate <=> D-Ribulose 5-phosphate. 6-Phospho-D-gluconate + NADP+ <=> D-Ribulose 5-phosphate + CO2 + NADPH + H+ (R01528, EC 1.1.1.44). Catalysed by 6-phosphogluconate dehydrogenase: pgd (111573226).
6-Phospho-D-gluconate <=> D-Ribulose 5-phosphate. 6-Phospho-D-gluconate + NAD+ <=> D-Ribulose 5-phosphate + CO2 + NADH + H+ (R10221, EC 1.1.1.343). Catalysed by 6-phosphogluconate dehydrogenase: pgd.
beta-D-Glucose 6-phosphate <=> D-Glucono-1,5-lactone 6-phosphate. beta-D-Glucose 6-phosphate + NAD+ <=> D-Glucono-1,5-lactone 6-phosphate + NADH + H+ (R10907, EC 1.1.1.363). Catalysed by glucose-6-phosphate 1-dehydrogenase: g6pd, 111576528.
alpha-D-Glucose 6-phosphate <=> beta-D-Fructose 6-phosphate (R02740, EC 5.3.1.9). Catalysed by glucose-6-phosphate isomerase: gpib, 111578303.
alpha-D-Glucose 6-phosphate <=> D-Fructose 6-phosphate (R13199, EC 5.3.1.9). Catalysed by glucose-6-phosphate isomerase: gpib, 111578303.
D-Glucose 1-phosphate <=> D-Glucose 6-phosphate (R08639, EC 5.4.2.2). Catalysed by phosphoglucomutase: pgm1, 111587026.
D-Glucose 6-phosphate <=> D-Glucose. ATP + D-Glucose <=> ADP + D-Glucose 6-phosphate (R00299, EC 2.7.1.1, 2.7.1.2). Catalysed by hexokinase: 111571320, 111576190, 111576191, hk2 (111576917), 111581369; glucokinase: gck (111567820).
D-Glucono-1,5-lactone <=> D-Gluconic acid. D-Glucono-1,5-lactone + H2O <=> D-Gluconic acid (R01519, EC 3.1.1.17). Catalysed by gluconolactonase: rgn (111584464).
D-Gluconic acid <=> 6-Phospho-D-gluconate. ATP + D-Gluconic acid <=> ADP + 6-Phospho-D-gluconate (R01737, EC 2.7.1.12). Catalysed by gluconokinase: 111567411.
D-Glucose 6-phosphate <=> D-Glucose. D-Glucose 6-phosphate + H2O <=> D-Glucose + Orthophosphate (R00303, EC 3.1.3.9). Catalysed by glucose-6-phosphatase: g6pc1a.1 (111568511), g6pc1a.2 (111568514), g6pc3 (111568614), g6pc2 (111572823).
D-Glucose 6-phosphate <=> D-Fructose 6-phosphate (R00771, EC 5.3.1.9). Catalysed by glucose-6-phosphate isomerase: gpib, 111578303.
D-Glucose 6-phosphate <=> 1D-myo-Inositol 3-phosphate (R07324, EC 5.5.1.4). Catalysed by myo-inositol-1-phosphate synthase: 111567717.
1D-myo-Inositol 3-phosphate <=> myo-Inositol. 1D-myo-Inositol 3-phosphate + H2O <=> myo-Inositol + Orthophosphate (R01187, EC 3.1.3.25). Catalysed by myo-inositol-1(or 4)-monophosphatase: 111577607, 111577613, 111587681, 111587682, 129347265, 129349743, 129349917.
Starch <=> D-Glucose 1-phosphate. Starch + Orthophosphate <=> Amylose + D-Glucose 1-phosphate (R02111, EC 2.4.1.1). Catalysed by glycogen phosphorylase: pygma (111567108), pygl (111584579), 111587492; glycogen debranching enzyme: agla (111578483).
Starch <=> Maltose + Dextrin. Starch <=> Dextrin + Maltose (R02112, EC 3.2.1.1). Catalysed by alpha-amylase: 111570226, 111570233, 111574172.
Maltodextrin <=> Maltose. Maltodextrin + H2O <=> Maltose (R11262, EC 3.2.1.1). Catalysed by alpha-amylase: 111570226, 111570233, 111574172.
alpha,alpha-Trehalose <=> D-Glucose. alpha,alpha-Trehalose + H2O <=> 2 D-Glucose (R00010, EC 3.2.1.28). Catalysed by alpha,alpha-trehalase: treh (111577342).
Succinate <=> Succinyl-CoA. GTP + Succinate + CoA <=> GDP + Orthophosphate + Succinyl-CoA (R00432, EC 6.2.1.4). Catalysed by succinyl-CoA synthetase alpha subunit: suclg1 (111567773); succinyl-CoA synthetase beta subunit: sucla2 (111570839), suclg2 (111588787).
Succinate <=> Succinyl-CoA. ITP + Succinate + CoA <=> IDP + Orthophosphate + Succinyl-CoA (R00727, EC 6.2.1.4). Catalysed by succinyl-CoA synthetase alpha subunit: suclg1; succinyl-CoA synthetase beta subunit: sucla2, suclg2.
Succinate <=> Fumarate. Quinone + Succinate <=> Hydroquinone + Fumarate (R02164, EC 1.3.5.1). Catalysed by succinate dehydrogenase (ubiquinone) flavoprotein subunit: sdha (111572960); succinate dehydrogenase (ubiquinone) iron-sulfur subunit: 111564743, sdhb (111574361); succinate dehydrogenase (ubiquinone) cytochrome b560 subunit: sdhc (111574631); succinate dehydrogenase (ubiquinone) membrane anchor subunit: sdhdb (111571475).
L-Threonine <=> Glycine. L-Threonine <=> Glycine + Acetaldehyde (R00751, EC 4.1.2.48). Catalysed by threonine aldolase: 111585916, tha1 (111585917).
L-Threonine <=> 2-Oxobutanoate. L-Threonine <=> 2-Oxobutanoate + Ammonia (R00996, EC 4.3.1.19). Catalysed by threonine dehydratase: 111573990; L-serine/L-threonine ammonia-lyase: sds, sdsl.
Fe-coproporphyrin III <=> Coproporphyrin III. Fe-coproporphyrin III + 2 H+ <=> Coproporphyrin III + Fe2+ (R11329, EC 4.99.1.9). Catalysed by protoporphyrin/coproporphyrin ferrochelatase: fech.
Aminofructose 6-phosphate <=> Iminoerythrose 4-phosphate. Aminofructose 6-phosphate + D-Ribose 5-phosphate <=> Iminoerythrose 4-phosphate + Sedoheptulose 7-phosphate (R06590, EC 2.2.1.1). Catalysed by transketolase: tkta, tktb, 111585907.
Cadaverine <=> 5-Aminopentanal. Cadaverine + H2O + Oxygen <=> 5-Aminopentanal + Ammonia + Hydrogen peroxide (R06740, EC 1.4.3.21). Catalysed by primary-amine oxidase: aoc2, 111562457.
AMP <=> ADP. ADP + H2O <=> AMP + Orthophosphate (R00122, EC 3.6.1.5). Catalysed by apyrase: entpd1, entpd3.
AMP <=> ADP. ATP + AMP <=> 2 ADP (R00127, EC 2.7.4.3). Catalysed by adenylate kinase: ak2 (111564493), ak7b (111574155), ak1 (111577482), ak4 (111582042), ak5 (111582506), ak8 (111582679), 111589027; adenylate kinase: ak6 (111565136); adenylate/nucleoside-diphosphate kinase: ak9.
AMP <=> IMP. AMP + H2O <=> IMP + Ammonia (R00181, EC 3.5.4.6). Catalysed by AMP deaminase: 111575502, ampd3b (111576338), ampd3a (111576889), ampd2b (111577126), ampd1 (111588155).
IMP <=> 1-(5'-Phosphoribosyl)-5-formamido-4-imidazolecarboxamide. IMP + H2O <=> 1-(5'-Phosphoribosyl)-5-formamido-4-imidazolecarboxamide (R01127, EC 3.5.4.10). Catalysed by phosphoribosylaminoimidazolecarboxamide formyltransferase / IMP cyclohydrolase: atic (111564849).
IMP <=> Xanthosine 5'-phosphate. IMP + NAD+ + H2O <=> Xanthosine 5'-phosphate + NADH + H+ (R01130, EC 1.1.1.205). Catalysed by IMP dehydrogenase: impdh1a (111564887), impdh1b (111578142), impdh2 (111581159).
Xanthosine 5'-phosphate <=> Xanthine. Xanthosine 5'-phosphate + Diphosphate <=> Xanthine + 5-Phospho-alpha-D-ribose 1-diphosphate (R02142, EC 2.4.2.8). Catalysed by hypoxanthine phosphoribosyltransferase: hprt1l (111569686), hprt1 (111577236).
Xanthosine 5'-phosphate <=> Xanthosine. Xanthosine 5'-phosphate + H2O <=> Xanthosine + Orthophosphate (R02719, EC 3.1.3.5). Catalysed by 5'-nucleotidase: 111562645, nt5c2a (111563646), 111566196, nt5c1aa (111568045), nt5c2l1 (111568364), nt5c2b (111570436), 111571616, 111577961, 111583148; 5'-nucleotidase: nt5e (111574556), nt5e (111577968).
Xanthosine <=> Xanthine. Xanthosine + Orthophosphate <=> Xanthine + alpha-D-Ribose 1-phosphate (R02297, EC 2.4.2.1). Catalysed by purine-nucleoside phosphorylase: 111564906, pnp4b (111569470), pnp5a (111575358), pnp4a (111582421), pnp6 (111587221).
AMP <=> ADP. Nucleoside triphosphate + AMP <=> NDP + ADP (R00333, EC 2.7.4.10). Catalysed by nucleoside-triphosphate--adenylate kinase: ak3 (111585039).
L-Asparagine <=> L-Aspartate. L-Asparagine + H2O <=> L-Aspartate + Ammonia (R00485, EC 3.5.1.1). Catalysed by L-asparaginase / beta-aspartyl-peptidase: asrgl1 (111570509), si:dkey-103j14.5 (111585607).
Sulfate <=> Adenylyl sulfate. ATP + Sulfate <=> Diphosphate + Adenylyl sulfate (R00529, EC 2.7.7.4). Catalysed by 3'-phosphoadenosine 5'-phosphosulfate synthase: papss1 (111570986), 111588569.
L-Asparagine <=> L-Aspartate. ATP + L-Aspartate + L-Glutamine + H2O <=> AMP + Diphosphate + L-Asparagine + L-Glutamate (R00578, EC 6.3.5.4). Catalysed by asparagine synthase (glutamine-hydrolysing): asns (111571233).
N-Acetylornithine <=> L-Ornithine. N-Acetylornithine + H2O <=> Acetate + L-Ornithine (R00669, EC 3.5.1.14). Catalysed by aminoacylase: acy1 (111563222).
(S)-Lactate <=> Pyruvate. (S)-Lactate + NAD+ <=> Pyruvate + NADH + H+ (R00703, EC 1.1.1.27). Catalysed by L-lactate dehydrogenase: ldhbb (111566779), ldhba (111573496), ldha (111574434).
Ethanol <=> Acetaldehyde. Ethanol + NADP+ <=> Acetaldehyde + NADPH + H+ (R00746, EC 1.1.1.2). Catalysed by alcohol dehydrogenase (NADP+): akr1a1b (111576142), akr1a1a (111584853).
Ethanol <=> Acetaldehyde. Ethanol + NAD+ <=> Acetaldehyde + NADH + H+ (R00754, EC 1.1.1.1). Catalysed by S-(hydroxymethyl)glutathione dehydrogenase / alcohol dehydrogenase: 111562574, 111562590, 111562591, 111562592, 111562593, 111568344, 111588371, 111588373, 129347215.
5-Phosphoribosylamine <=> 5-Phospho-alpha-D-ribose 1-diphosphate. 5-Phosphoribosylamine + Diphosphate + L-Glutamate <=> L-Glutamine + 5-Phospho-alpha-D-ribose 1-diphosphate + H2O (R01072, EC 2.4.2.14). Catalysed by amidophosphoribosyltransferase: ppat (111569590).
L-Leucine <=> 4-Methyl-2-oxopentanoate. L-Leucine + 2-Oxoglutarate <=> 4-Methyl-2-oxopentanoate + L-Glutamate (R01090, EC 2.6.1.42). Catalysed by branched-chain amino acid aminotransferase: bcat2, bcat1.
Butanoyl-CoA <=> Crotonoyl-CoA. Butanoyl-CoA + FAD <=> FADH2 + Crotonoyl-CoA (R01175, EC 1.3.3.6, 1.3.8.1, 1.3.8.7). Catalysed by acyl-CoA oxidase: acox3, acox1; butyryl-CoA dehydrogenase: acads (111566122); acyl-CoA dehydrogenase: acadm (111587374); short-chain 2-methylacyl-CoA dehydrogenase: acadsb (111582229).
alpha-D-Glucose <=> beta-D-Glucose (R01602, EC 5.1.3.3). Catalysed by aldose 1-epimerase: galm (111563638).
beta-D-Glucose <=> beta-D-Glucose 6-phosphate. ATP + beta-D-Glucose <=> ADP + beta-D-Glucose 6-phosphate (R01600, EC 2.7.1.1, 2.7.1.2). Catalysed by hexokinase: 111571320, 111576190, 111576191, hk2, 111581369; glucokinase: gck.
beta-D-Glucose <=> beta-D-Glucose 6-phosphate. beta-D-Glucose + ADP <=> beta-D-Glucose 6-phosphate + AMP (R09086, EC 2.7.1.147). Catalysed by ADP-dependent glucokinase: adpgk (111583744), adpgk2 (111585860).
alpha-D-Glucose <=> alpha-D-Glucose 6-phosphate. ATP + alpha-D-Glucose <=> ADP + alpha-D-Glucose 6-phosphate (R01786, EC 2.7.1.1, 2.7.1.2). Catalysed by hexokinase: 111571320, 111576190, 111576191, hk2, 111581369; glucokinase: gck.
(S)-3-Hydroxybutanoyl-CoA <=> Acetoacetyl-CoA. (S)-3-Hydroxybutanoyl-CoA + NAD+ <=> Acetoacetyl-CoA + NADH + H+ (R01975, EC 1.1.1.35). Catalysed by 3-hydroxyacyl-CoA dehydrogenase: 111570983, hadh (111578596); enoyl-CoA hydratase / 3-hydroxyacyl-CoA dehydrogenase / 3,2-trans-enoyl-CoA isomerase: ehhadh (111588505).
2-Hexaprenyl-3-methyl-5-hydroxy-6-methoxy-1,4-benzoquinone <=> Ubiquinone-6. 2-Hexaprenyl-3-methyl-5-hydroxy-6-methoxy-1,4-benzoquinone + S-Adenosyl-L-methionine <=> Ubiquinone-6 + S-Adenosyl-L-homocysteine (R02175, EC 2.1.1.64). Catalysed by polyprenyldihydroxybenzoate methyltransferase / 3-demethylubiquinol 3-O-methyltransferase: coq3.
Bilirubin <=> Bilirubin beta-diglucuronide. 2 UDP-glucuronate + Bilirubin <=> 2 UDP + Bilirubin beta-diglucuronide (R02389, EC 2.4.1.17). Catalysed by glucuronosyltransferase: ugt5g1 (111562529), 111565959, 111565989, 111571303, 111571628, 111571637, 111571652, 111571828, 111572364, 111572424, 111572425, 111572426, 111572428, 111572429, 111572430, 111580316, 111580317, 111580318, 111580387, 111580425, ugt2b3 (111580426), 111587557, 111587619, 129347254.
Bilirubin beta-diglucuronide <=> D-Urobilinogen. Bilirubin beta-diglucuronide + 2 H2O + 3 Reduced acceptor <=> D-Urobilinogen + 2 D-Glucuronate + 3 Acceptor (R04979, EC 3.2.1.31). Catalysed by beta-glucuronidase: gusb (111572718).
Bilirubin <=> Biliverdin. Bilirubin + NAD+ <=> Biliverdin + NADH + H+ (R02391, EC 1.3.1.24). Catalysed by biliverdin reductase: blvra (111570374); biliverdin reductase / flavin reductase: blvrb (111586211).
Bilirubin <=> Biliverdin. Bilirubin + NADP+ <=> Biliverdin + NADPH + H+ (R02393, EC 1.3.1.24). Catalysed by biliverdin reductase: blvra; biliverdin reductase / flavin reductase: blvrb.
Prunasin <=> Mandelonitrile. Prunasin + H2O <=> Mandelonitrile + D-Glucose (R02558, EC 3.2.1.21). Catalysed by beta-glucosidase: gba3.
Long-chain acyl-CoA <=> Long-chain fatty acid. Long-chain acyl-CoA + H2O <=> Long-chain fatty acid + CoA (R09450, EC 3.1.2.2). Catalysed by acyl-coenzyme A thioesterase 1/2/4: 111562882, 111564278, 111567078, 111568212, acot20 (111569566), 111574628, 111576302, 111579747, 111582907, 111586845; acyl-coenzyme A thioesterase THEM4: them4 (111582981); acyl-coenzyme A thioesterase 7: acot7 (111568959).
Long-chain acyl-CoA <=> Long-chain alcohol. Long-chain acyl-CoA + 2 NADPH + 2 H+ <=> Long-chain alcohol + 2 NADP+ + CoA (R10104, EC 1.2.1.84). Catalysed by alcohol-forming fatty acyl-CoA reductase: si:dkey-97m3.1 (111567458), far1 (111581453).
Prunasin <=> Amygdalin. Prunasin + D-Glucose <=> Amygdalin + H2O (R02985, EC 3.2.1.21). Catalysed by beta-glucosidase: gba3.
(S)-3-Hydroxybutanoyl-CoA <=> Crotonoyl-CoA. (S)-3-Hydroxybutanoyl-CoA <=> Crotonoyl-CoA + H2O (R03026, EC 4.2.1.17). Catalysed by enoyl-CoA hydratase: echs1 (111577443); enoyl-CoA hydratase / 3-hydroxyacyl-CoA dehydrogenase / 3,2-trans-enoyl-CoA isomerase: ehhadh; enoyl-CoA hydratase / long-chain 3-hydroxyacyl-CoA dehydrogenase: hadhab (111569588), hadhaa (111589017).
(S)-2-Methylbutanoyl-CoA <=> 2-Methylbut-2-enoyl-CoA. (S)-2-Methylbutanoyl-CoA + Acceptor <=> 2-Methylbut-2-enoyl-CoA + Reduced acceptor (R03172, EC 1.3.8.1, 1.3.8.5, 1.3.8.7). Catalysed by butyryl-CoA dehydrogenase: acads; acyl-CoA dehydrogenase: acadm; short-chain 2-methylacyl-CoA dehydrogenase: acadsb.
Links (S)-2-Methylbutanoyl-CoA and CoA. (S)-2-Methylbutanoyl-CoA + Enzyme N6-(dihydrolipoyl)lysine <=> CoA + [Dihydrolipoyllysine-residue (2-methylpropanoyl)transferase] S-(2-methylbutanoyl)dihydrolipoyllysine (R03174, EC 2.3.1.168). Catalysed by 2-oxoisovalerate dehydrogenase E2 component (dihydrolipoyl transacylase): dbt (111564536).
Lathosterol <=> 5alpha-Cholest-8-en-3beta-ol (R03353, EC 5.3.3.5). Catalysed by cholestenol Delta-isomerase: ebp.
Calcidiol <=> Vitamin D3. Calcidiol + [Oxidized NADPH---hemoprotein reductase] + H2O <=> Vitamin D3 + [Reduced NADPH---hemoprotein reductase] + Oxygen (R03611, EC 1.14.14.24). Catalysed by vitamin D 25-hydroxylase: cyp2r1 (111563276).
5-Phosphoribosylamine <=> 5'-Phosphoribosylglycinamide. ATP + 5-Phosphoribosylamine + Glycine <=> ADP + Orthophosphate + 5'-Phosphoribosylglycinamide (R04144, EC 6.3.4.13). Catalysed by phosphoribosylamine--glycine ligase / phosphoribosylglycinamide formyltransferase / phosphoribosylformylglycinamidine cyclo-ligase: gart (111587765).
5'-Phosphoribosylglycinamide <=> 5'-Phosphoribosyl-N-formylglycinamide. 10-Formyltetrahydrofolate + 5'-Phosphoribosylglycinamide <=> Tetrahydrofolate + 5'-Phosphoribosyl-N-formylglycinamide (R04325, EC 2.1.2.2). Catalysed by phosphoribosylamine--glycine ligase / phosphoribosylglycinamide formyltransferase / phosphoribosylformylglycinamidine cyclo-ligase: gart.
5'-Phosphoribosyl-N-formylglycinamide <=> 2-(Formamido)-N1-(5'-phosphoribosyl)acetamidine. ATP + 5'-Phosphoribosyl-N-formylglycinamide + L-Glutamine + H2O <=> ADP + Orthophosphate + 2-(Formamido)-N1-(5'-phosphoribosyl)acetamidine + L-Glutamate (R04463, EC 6.3.5.3). Catalysed by phosphoribosylformylglycinamidine synthase: pfas (111564986).
2-(Formamido)-N1-(5'-phosphoribosyl)acetamidine <=> Aminoimidazole ribotide. ATP + 2-(Formamido)-N1-(5'-phosphoribosyl)acetamidine <=> ADP + Orthophosphate + Aminoimidazole ribotide (R04208, EC 6.3.3.1). Catalysed by phosphoribosylamine--glycine ligase / phosphoribosylglycinamide formyltransferase / phosphoribosylformylglycinamidine cyclo-ligase: gart.
1-(5-Phospho-D-ribosyl)-5-amino-4-imidazolecarboxylate <=> Aminoimidazole ribotide. 1-(5-Phospho-D-ribosyl)-5-amino-4-imidazolecarboxylate <=> Aminoimidazole ribotide + CO2 (R04209, EC 4.1.1.21). Catalysed by phosphoribosylaminoimidazole carboxylase / phosphoribosylaminoimidazole-succinocarboxamide synthase: paics (111569591).
1-(5-Phospho-D-ribosyl)-5-amino-4-imidazolecarboxylate <=> 1-(5'-Phosphoribosyl)-5-amino-4-(N-succinocarboxamide)-imidazole. ATP + 1-(5-Phospho-D-ribosyl)-5-amino-4-imidazolecarboxylate + L-Aspartate <=> ADP + Orthophosphate + 1-(5'-Phosphoribosyl)-5-amino-4-(N-succinocarboxamide)-imidazole (R04591, EC 6.3.2.6). Catalysed by phosphoribosylaminoimidazole carboxylase / phosphoribosylaminoimidazole-succinocarboxamide synthase: paics.
1-(5'-Phosphoribosyl)-5-amino-4-(N-succinocarboxamide)-imidazole <=> 1-(5'-Phosphoribosyl)-5-amino-4-imidazolecarboxamide. 1-(5'-Phosphoribosyl)-5-amino-4-(N-succinocarboxamide)-imidazole <=> Fumarate + 1-(5'-Phosphoribosyl)-5-amino-4-imidazolecarboxamide (R04559, EC 4.3.2.2). Catalysed by adenylosuccinate lyase: adsl (111579429).
1-(5'-Phosphoribosyl)-5-amino-4-imidazolecarboxamide <=> 1-(5'-Phosphoribosyl)-5-formamido-4-imidazolecarboxamide. 10-Formyltetrahydrofolate + 1-(5'-Phosphoribosyl)-5-amino-4-imidazolecarboxamide <=> Tetrahydrofolate + 1-(5'-Phosphoribosyl)-5-formamido-4-imidazolecarboxamide (R04560, EC 2.1.2.3). Catalysed by phosphoribosylaminoimidazolecarboxamide formyltransferase / IMP cyclohydrolase: atic.
(2S,3S)-3-Hydroxy-2-methylbutanoyl-CoA <=> 2-Methylacetoacetyl-CoA. (2S,3S)-3-Hydroxy-2-methylbutanoyl-CoA + NAD+ <=> 2-Methylacetoacetyl-CoA + NADH + H+ (R04203, EC 1.1.1.35). Catalysed by 3-hydroxyacyl-CoA dehydrogenase: 111570983, hadh; enoyl-CoA hydratase / 3-hydroxyacyl-CoA dehydrogenase / 3,2-trans-enoyl-CoA isomerase: ehhadh.
(2S,3S)-3-Hydroxy-2-methylbutanoyl-CoA <=> 2-Methylbut-2-enoyl-CoA. (2S,3S)-3-Hydroxy-2-methylbutanoyl-CoA <=> 2-Methylbut-2-enoyl-CoA + H2O (R04204, EC 4.2.1.17). Catalysed by enoyl-CoA hydratase: echs1; enoyl-CoA hydratase / 3-hydroxyacyl-CoA dehydrogenase / 3,2-trans-enoyl-CoA isomerase: ehhadh; enoyl-CoA hydratase / long-chain 3-hydroxyacyl-CoA dehydrogenase: hadhab, hadhaa.
Lathosterol <=> 7-Dehydrocholesterol. Lathosterol + 2 Ferrocytochrome b5 + Oxygen + 2 H+ <=> 7-Dehydrocholesterol + 2 Ferricytochrome b5 + 2 H2O (R07215, EC 1.14.19.20). Catalysed by Delta7-sterol 5-desaturase: 111575129, 111576308.
1,7-Dimethylxanthine <=> 5-Acetylamino-6-formylamino-3-methyluracil (R07940, EC 2.3.1.5). Catalysed by arylamine N-acetyltransferase: si:dkey-78a14.4 (111572268).
1,7-Dimethylxanthine <=> 1,7-Dimethyluric acid. 1,7-Dimethylxanthine + Oxygen + H2O <=> 1,7-Dimethyluric acid + Hydrogen peroxide (R07977, EC 1.17.3.2). Catalysed by xanthine dehydrogenase/oxidase: xdh (111587270).
alpha-D-Glucose <=> alpha-D-Glucose 6-phosphate. alpha-D-Glucose + ADP <=> alpha-D-Glucose 6-phosphate + AMP (R09085, EC 2.7.1.147). Catalysed by ADP-dependent glucokinase: adpgk, adpgk2.
Very-long-chain (3R)-3-hydroxyacyl-CoA <=> Very-long-chain 3-oxoacyl-CoA. Very-long-chain (3R)-3-hydroxyacyl-CoA + NADP+ <=> Very-long-chain 3-oxoacyl-CoA + NADPH + H+ (R10826, EC 1.1.1.330). Catalysed by 17beta-estradiol 17-dehydrogenase / very-long-chain 3-oxoacyl-CoA reductase: hsd17b12a (111567878), hsd17b12b (111571005), hsd20b2 (111588521).
Very-long-chain (3R)-3-hydroxyacyl-CoA <=> Very-long-chain trans-2,3-dehydroacyl-CoA. Very-long-chain (3R)-3-hydroxyacyl-CoA <=> Very-long-chain trans-2,3-dehydroacyl-CoA + H2O (R10827, EC 4.2.1.134). Catalysed by very-long-chain (3R)-3-hydroxyacyl-CoA dehydratase: hacd4 (111564268), hacd2 (111573706), 111575115, hacd3 (111575705), hacd1 (111584876).
Very-long-chain trans-2,3-dehydroacyl-CoA <=> Very-long-chain acyl-CoA. Very-long-chain acyl-CoA + NADP+ <=> Very-long-chain trans-2,3-dehydroacyl-CoA + NADPH + H+ (R10828, EC 1.3.1.93). Catalysed by very-long-chain enoyl-CoA reductase: tecrb (111569904), tecra (111573670), tecrl2a (111574563).
UDP-glucose <=> D-Glucose 1-phosphate. UDP-glucose + H2O <=> UMP + D-Glucose 1-phosphate (R00287, EC 3.6.1.9). Catalysed by ectonucleotide pyrophosphatase/phosphodiesterase family member 1/3: 111571913, enpp1 (111589001).
UDP-glucose <=> D-Glucose 1-phosphate. UTP + D-Glucose 1-phosphate <=> Diphosphate + UDP-glucose (R00289, EC 2.7.7.9). Catalysed by UTP--glucose-1-phosphate uridylyltransferase: 111583456, ugp2b (111585117).
UDP-glucose <=> Amylose. UDP-glucose + Amylose <=> UDP + Amylose (R00292, EC 2.4.1.11). Catalysed by glycogen synthase: gys1 (111565339), gys2 (111573502); glycogenin: 111563439, gyg1b (111579238).
D-Fructose <=> D-Fructose 6-phosphate. ATP + D-Fructose <=> ADP + D-Fructose 6-phosphate (R00760, EC 2.7.1.1). Catalysed by hexokinase: 111571320, 111576190, 111576191, hk2, 111581369.
Sucrose <=> D-Fructose. Sucrose + H2O <=> D-Fructose + D-Glucose (R00801, EC 3.2.1.20). Catalysed by maltase-glucoamylase: si (111579782); lysosomal alpha-glucosidase: gaa (111577359), gaa2 (111588140); neutral alpha-glucosidase C: ganc (111587837).
(S)-3-Methyl-2-oxopentanoic acid + Enzyme N6-(lipoyl)lysine <=> [Dihydrolipoyllysine-residue (2-methylpropanoyl)transferase] S-(2-methylbutanoyl)dihydrolipoyllysine + CO2 (R04225, EC 1.2.4.4). Catalysed by 2-oxoisovalerate dehydrogenase E1 component subunit alpha: bckdha (111579603); 2-oxoisovalerate dehydrogenase E1 component subunit beta: bckdhb (111566637).
Episterol + 2 Ferrocytochrome b5 + Oxygen + 2 H+ <=> 5,7,24(28)-Ergostatrienol + 2 Ferricytochrome b5 + 2 H2O (R07505). Catalysed by Delta7-sterol 5-desaturase: 111575129, 111576308.
Enzyme N6-(dihydrolipoyl)lysine + NAD+ <=> Enzyme N6-(lipoyl)lysine + NADH + H+ (R07618, EC 1.8.1.4). Catalysed by dihydrolipoyl dehydrogenase: dldh.

[Other genes on the map]
pdhx (111563941): dihydrolipoamide dehydrogenase-binding protein of pyruvate dehydrogenase complex [K13997]
bpnt2 (111583308): inositol monophosphatase 3 [K15759; EC 3.1.3.7]

[Modules complete in this genome]
C10-C20 isoprenoid biosynthesis, non-plant eukaryotes (M00367)
C5 isoprenoid biosynthesis, mevalonate pathway (M00095)
Heme biosynthesis, animals and fungi, glycine => heme (M00868)
